KBase model GCF_001698145.1, a genome-scale metabolic model of Leuconostoc lactis: subsystems with one or two reactions
The model file names no subsystems; reactions are grouped by the subsystem or pathway that their identifiers have in BiGG, VMH, KEGG or MetaCyc, so a group may be only a fragment of its pathway.

S-adenosyl-L-methionine cycle I
- S-Ribosylhomocysteine -> Homocysteine + 4-5-dihydroxy-2-3-pentanedione in the cytosol. S-ribosylhomocysteine lyase (EC 4.4.1.21), encoded by BCR17_RS05280.

(aminomethyl)phosphonate degradation
- H2O + PPi -> 2 Phosphate + H+ in the cytosol. diphosphate phosphohydrolase (EC 3.6.1.1), encoded by BCR17_RS07050.

Taurine and hypotaurine metabolism
- ATP + Acetate <-> ADP + Acetylphosphate in the cytosol. ATP:acetate phosphotransferase (EC 2.7.2.1, 2.7.2.15), encoded by BCR17_RS02765 and BCR17_RS00450.
- Phosphate + Acetyl-CoA <-> CoA + Acetylphosphate in the cytosol. acetyl-CoA:phosphate acetyltransferase (EC 2.3.1.8), encoded by BCR17_RS01375.

spermine and spermidine degradation I
- Acetyl-CoA + Spermidine -> CoA + H+ + N1-Acetylspermidine in the cytosol. Spermidine acetyltransferase (EC 2.3.1.57), encoded by BCR17_RS05880.

Transport, Vacuolar
- H2O [cytosol] -> H2O [extracellular space]. H2Ot5, no gene assigned.

Inositol phosphate metabolism
- H2O + Inositol 1-phosphate -> Phosphate + L-Inositol in the cytosol. 1D-myo-Inositol 1-phosphate phosphohydrolase (EC 3.1.3.25), encoded by BCR17_RS07155.
- H2O + Inositol 4-phosphate -> Phosphate + L-Inositol in the cytosol. 1D-myo-Inositol 4-phosphate phosphohydrolase (EC 3.1.3.25), encoded by BCR17_RS07155.

Purine and Pyrimidine Biosynthesis
- S-Dihydroorotate + Menaquinone 8 -> Orotate + Menaquinol 8 in the cytosol. dihydroorotic acid (menaquinone-8) (EC 1.3.3.1), encoded by BCR17_RS00420 and BCR17_RS07445.

Transport, Outer Membrane Porin
- Nicotinamide ribonucleotide [extracellular space] <-> Nicotinamide ribonucleotide [cytosol]. NMN permease, encoded by BCR17_RS00285.

glycerol degradation I
- Glycerol [cytosol] <-> Glycerol [extracellular space]. glycerol transport in/out via diffusion reversible, encoded by BCR17_RS01325.

Teichoic acid biosynthesis
- Isopentenyldiphosphate + all-trans-Hexaprenyl diphosphate -> PPi + H+ + all-trans-Heptaprenyl diphosphate in the cytosol. trans-hexaprenyltranstransferase (EC 2.5.1.-, 2.5.1.30), encoded by BCR17_RS04875.

superpathway of phospholipid biosynthesis I (bacteria)
- Glycerol-3-phosphate + strcoa -> CoA + 1-octadecanoyl-sn-glycerol 3-phosphate in the cytosol. acyl-CoA:sn-glycerol-3-phosphate 1-O-acyltransferase (EC 2.3.1.15), encoded by BCR17_RS01935 and BCR17_RS07035.

Peptidoglycan Metabolism
- ATP + NH3 + Undecaprenyl-diphospho-N-acetylmuramoyl-(N-acetylglucosamine)-L-alanyl-D-glutamyl-L-lysyl-D-alanyl-D-alanine -> ADP + Phosphate + H+ + Undecaprenyl-diphospho-N-acetylmuramoyl-(N-acetylglucosamine)-L-alanyl-D-glutaminyl-L-lysyl-D-alanyl-D-alanine in the cytosol. Undecaprenyl-diphospho-N-acetylmuramoyl-(N-acetylglucosamine)- (EC 6.3.1.2), encoded by BCR17_RS06940.

Aminobenzoate degradation
- H2O + Benzamide -> NH3 + Benzoate in the cytosol. Acylamide aminohydrolase (EC 3.5.1.4), encoded by BCR17_RS04040.

Synthesis and degradation of ketone bodies
- H2O + Acetyl-CoA + Acetoacetyl-CoA -> CoA + H+ + HMG-CoA in the cytosol. acetyl-CoA:acetoacetyl-CoA C-acetyltransferase (thioester-hydrolysing, carboxymethyl-forming) (EC 2.3.3.10, 4.1.3.5), encoded by BCR17_RS07570.

1,3-propanediol biosynthesis (engineered)
- D-Glucose [extracellular space] + H+ [extracellular space] <-> D-Glucose [cytosol] + H+ [cytosol]. D-glucose transport in via proton symport, encoded by BCR17_RS05240.

Lipoic acid metabolism
- ATP + Lipoate <-> PPi + Lipoyl-AMP in the cytosol. ATP:lipoate adenylyltransferase (EC 2.7.7.63), encoded by BCR17_RS02020.

Lysine degradation
- 2-Oxo-6-aminocaproate -> H2O + H+ + delta1-Piperideine-2-carboxylate in the cytosol. 6-Amino-2-oxohexanoate cyclation, no gene assigned.

Methane metabolism
- D-fructose-1,6-bisphosphate <-> Glycerone-phosphate + Glyceraldehyde3-phosphate in the cytosol. D-fructose-1,6-bisphosphate D-glyceraldehyde-3-phosphate-lyase (glycerone-phosphate-forming) (EC 4.1.2.13), encoded by BCR17_RS06980.

Nitrogen metabolism
- H+ + H2CO3 <-> H2O + CO2 in the cytosol. carbonate hydro-lyase (carbon-dioxide-forming) (EC 4.2.1.1), encoded by BCR17_RS04435.

rubber biosynthesis
- Isopentenyldiphosphate + Farnesyldiphosphate -> PPi + H+ + trans,trans,cis-Geranylgeranyl diphosphate in the cytosol. Farnesyl diphosphate:Isopentenyl diphosphate farnesyl cistransferase (EC 2.5.1.-), encoded by BCR17_RS01015.

Propanoate metabolism
- Phosphate + Propionyl-CoA <-> CoA + Propionyl phosphate in the cytosol. propanoyl-CoA:phosphate propanoyltransferase (EC 2.3.1.-, 2.3.1.222, 2.3.1.8), encoded by BCR17_RS01375.
- ATP + Propionate <-> ADP + Propionyl phosphate in the cytosol. ATP:propanoate phosphotransferase (EC 2.7.2.1, 2.7.2.15), encoded by BCR17_RS02765 and BCR17_RS00450.

Butanoate metabolism
- NADH + H+ + Butanal <-> NAD + n-Butanol in the cytosol. rxn02527 (EC 1.1.1.-), encoded by BCR17_RS07745.

heterolactic fermentation
- NAD + 6-Phospho-D-gluconate <-> NADH + CO2 + D-Ribulose5-phosphate in the cytosol. rxn11040 (EC 1.1.1.343, 1.1.1.44), encoded by BCR17_RS01865.

ATP biosynthesis
- ADP [cytosol] + Phosphate [cytosol] + 4 H+ [extracellular space] <-> H2O [cytosol] + ATP [cytosol] + 3 H+ [cytosol]. F(1)-ATPase (EC 3.6.3.14, 7.1.2.2), encoded by BCR17_RS04485 and BCR17_RS04480 and BCR17_RS04470 and BCR17_RS04465 and BCR17_RS04475.

Carbohydrates and related molecules
- H2O + Salicin-6P -> D-glucose-6-phosphate + Saligenin in the cytosol. 6-phospho-beta-glucosidase, encoded by BCR17_RS04275.

superpathway of methylglyoxal degradation
- D-Lactate + Ubiquinone-8 -> Pyruvate + Ubiquinol-8 in the cytosol. D-lactate dehydrogenase (EC 1.1.-.-, 1.1.2.4, 1.1.5.-), encoded by BCR17_RS02215 and BCR17_RS03870 and BCR17_RS07245 and BCR17_RS03055.

Transport, extracellular
- L-Lysine [extracellular space] + H+ [extracellular space] <-> L-Lysine [cytosol] + H+ [cytosol]. L-lysine reversible transport via proton symport, encoded by BCR17_RS03145.
- Ca2+ [extracellular space] + H+ [cytosol] -> Ca2+ [cytosol] + H+ [extracellular space]. calcium transport in/out via proton antiporter (EC 2.A.19.-.-), no gene assigned.

aerobic respiration I (cytochrome c)
- NADH + H+ + Ubiquinone-8 -> NAD + Ubiquinol-8 in the cytosol. dihydronicotinamide adenine dinucleotide-coenzyme Q reductase (EC 1.6.5.2, 1.6.5.3, 1.6.5.9), encoded by BCR17_RS07805 and BCR17_RS05675 and BCR17_RS07240.

acetoin degradation
- NAD + CoA + ACTN <-> NADH + Acetyl-CoA + H+ + Acetaldehyde in the cytosol. acetyl-CoA:acetoin O-acetyltransferase (EC 2.3.1.190), encoded by BCR17_RS02005 and BCR17_RS02000 and BCR17_RS02015.

ophiobolin F biosynthesis
- Isopentenyldiphosphate + Geranylgeranyl diphosphate -> PPi + H+ + pendp in the cytosol. geranylgeranyl-diphosphate:isopentenyl-diphosphate transtransferase (EC 2.5.1.81), encoded by BCR17_RS04875.

Quinone Biosynthesis
- Isopentenyldiphosphate + pendp -> PPi + H+ + all-trans-Hexaprenyl diphosphate in the cytosol. PPTT (EC 2.5.1.-, 2.5.1.33), encoded by BCR17_RS04875.

Methionine and cysteine metabolism
- Succinate + H+ + Cystathionine <-> L-Cysteine + O-Succinyl-L-homoserine in the cytosol. O-Succinyl-L-homoserine succinate-lyase (adding cysteine) (EC 2.5.1.48), encoded by BCR17_RS05260.

Glycerolipid metabolism
- NAD + Glycerol <-> NADH + H+ + D-Glyceraldehyde in the cytosol. Glycerol:NAD+ oxidoreductase (EC 1.1.1.-, 1.1.1.1, 1.1.1.21), encoded by BCR17_RS03605 and BCR17_RS03390.

Channel-type facilitator
- H+ [extracellular space] + K+ [cytosol] <-> H+ [cytosol] + K+ [extracellular space]. potassium transport out via proton antiport (EC 2.A.37.-.-), encoded by BCR17_RS04335 or BCR17_RS04330.

Styrene degradation
- H2O + Acrylamide -> NH3 + Acrylate in the cytosol. AMID5 (EC 3.5.1.4), encoded by BCR17_RS04040.

Nucleotide Metabolism
- AMP + Triphosphate <-> ADP + PPi in the cytosol. adenylate kinase (Inorganic triphosphate), encoded by BCR17_RS04840.

superpathway of histidine, purine, and pyrimidine biosynthesis
- S-Dihydroorotate + Ubiquinone-8 -> Orotate + Ubiquinol-8 in the cytosol. (S)-dihydroorotate:quinone oxidoreductase (EC 1.3.3.1, 1.3.5.2), encoded by BCR17_RS00420 and BCR17_RS07445.

Tryptophan metabolism
- H2O + Indole-3-acetamide -> NH3 + Indoleacetate in the cytosol. Indole-3-acetamide amidohydrolase (EC 3.5.1.4), encoded by BCR17_RS04040.

pentose phosphate pathway (oxidative branch) I
- NADP + D-glucose-6-phosphate <-> NADPH + H+ + 6-phospho-D-glucono-1-5-lactone in the cytosol. D-glucose-6-phosphate:NADP+ 1-oxidoreductase (EC 1.1.1.363, 1.1.1.49), encoded by BCR17_RS03735.

Benzoate degradation
- 2-Hydroxymuconate -> 4-Oxalocrotonate in the cytosol. 4-oxalocrotonate tautomerase (EC 5.3.2.-, 5.3.2.6), encoded by BCR17_RS06950.

Fatty acid synthesis
- 13 NADPH + Acetyl-CoA + 19 H+ + 7 Malonyl-CoA -> 6 H2O + 13 NADP + 8 CoA + 7 CO2 + hexadecenoate in the cytosol. b-ketoacyl synthetase (n-C16:1), no gene assigned.
- 16 NADPH + 15 H+ + Acetoacetyl-ACP + 7 Malonyl-acyl-carrierprotein- -> 8 H2O + 16 NADP + 7 CO2 + 7 ACP + Octadecanoyl-ACP in the cytosol. Fatty acid biosynthesis (n-C18:0), no gene assigned.

beta-Alanine metabolism
- L-Aspartate + H+ -> CO2 + beta-Alanine in the cytosol. L-aspartate 1-carboxy-lyase (beta-alanine-forming) (EC 4.1.1.11, 4.1.1.15), no gene assigned.
- ATP + beta-Alanine + Pantoate -> PPi + AMP + 2 H+ + PAN in the cytosol. (R)-Pantoate:beta-alanine ligase (AMP-forming) (EC 6.3.2.1), no gene assigned.

Toluene degradation
- H2O + NAD + p-Hydroxybenzaldehyde -> NADH + 2 H+ + 4-Hydroxybenzoate in the cytosol. 4-hydroxybenzaldehyde:NAD+ oxidoreductase (EC 1.2.1.28, 1.2.1.64), no gene assigned.

Fatty Acid Metabolism
- 7 H2O + ATP + 7 NAD + 8 CoA + 6 FAD + hexadecenoate -> 7 NADH + PPi + AMP + 8 Acetyl-CoA + 2 H+ + 6 FADH2 in the cytosol. Fatty acid oxidation (n-C16:1), no gene assigned.

Ascorbate and aldarate metabolism
- Pyruvate + Glycolaldehyde -> 2-Dehydro-3-deoxy-L-pentonate in the cytosol. 2-dehydro-3-deoxy-L-pentonate glycolaldehyde-lyase (pyruvate-forming) (EC 4.1.2.18, 4.1.2.28), no gene assigned.
- 2-Dehydro-3-deoxy-L-pentonate -> H2O + 2,5-Dioxopentanoate in the cytosol. 2-Dehydro-3-deoxy-L-arabinonate hydro-lyase (EC 4.2.1.141, 4.2.1.43), no gene assigned.

L-lysine biosynthesis I
- Pyruvate + L-Aspartate4-semialdehyde -> 2 H2O + H+ + Dihydrodipicolinate in the cytosol. L-Aspartate-4-semialdehyde hydro-lyase (adding pyruvate and cyclizing) (EC 4.2.1.52), no gene assigned.

Threonine and Lysine Metabolism
- NADPH + NH3 + 2 H+ + tetrahydrodipicolinate -> NADP + meso-2,6-Diaminopimelate in the cytosol. diaminopimelate dehydrogenase, no gene assigned.

Valine, leucine, and isoleucine metabolism
- NADH + H+ + Dimethylacryloyl-CoA -> NAD + Isovaleryl-CoA in the cytosol. acyl-CoA dehydrogenase (isovaleryl-CoA) (EC 1.3.99.10), no gene assigned.
- NAD + 2-Isopropylmalate -> NADH + CO2 + 4MOP in the cytosol. 3-isopropylmalate dehydrogenase, no gene assigned.

superpathway of branched chain amino acid biosynthesis
- NADPH + H+ + 2-Aceto-2-hydroxybutanoate -> NADP + 2,3-Dihydroxy-3-methylvalerate in the cytosol. ketol-acid reductoisomerase (2-Acetolactate) (EC 1.1.1.86), no gene assigned.

Valine, leucine and isoleucine biosynthesis
- 2,3-Dihydroxy-3-methylvalerate -> H2O + 3MOP in the cytosol. (R)-2,3-Dihydroxy-3-methylpentanoate hydro-lyase (EC 4.2.1.9), no gene assigned.
- H2O + Acetyl-CoA + 3-Methyl-2-oxobutanoate -> CoA + H+ + 2-Isopropylmalate in the cytosol. acetyl-CoA:3-methyl-2-oxobutanoate C-acetyltransferase (thioester-hydrolysing, carboxymethyl-forming) (EC 2.3.3.13, 4.1.3.12), no gene assigned.

enterobacterial common antigen biosynthesis
- UDP-N-acetylglucosamine + Undecaprenylphosphate -> UMP + Undecaprenyl diphospho N-acetyl-glucosamine in the cytosol. UDP-N-acetyl-D-glucosamine:undecaprenyl-phosphate N-acetyl-D-glucosamine phosphotransferase (EC 2.7.8.33), no gene assigned.

NAD de novo biosynthesis IV (anaerobic)
- L-Aspartate + Fumarate -> Succinate + H+ + Iminoaspartate in the cytosol. L-aspartate : fumarate oxidoreductase (deaminating) (EC 1.4.3.16), no gene assigned.

Citric Acid Cycle
- Fumarate + 2-Demethylmenaquinol 8 -> Succinate + 2-Demethylmenaquinone 8 in the cytosol. fumarate reductase (EC 1.3.99.1), no gene assigned.

Citrate cycle (TCA cycle)
- ATP + CoA + Succinate -> ADP + Phosphate + Succinyl-CoA in the cytosol. Succinate:CoA ligase (ADP-forming) (EC 6.2.1.5), no gene assigned.

poly(ribitol phosphate) wall teichoic acid biosynthesis I (B. subtilis)
- UDP-N-acetyl-D-mannosamine + Undecaprenyl diphospho N-acetyl-glucosamine -> UDP + N-Acetyl-beta-D-mannosaminyl-1,4-N-acetyl-D- glucosaminyldiphosphoundecaprenol in the cytosol. UDP-N-acetyl-D-mannosamine:N-acetyl-beta-D-glucosaminyldiphosphoundecaprenol beta-1,4-N-acetylmannosaminyltransferase (EC 2.4.1.187), no gene assigned.

L-isoleucine degradation I
- NAD + CoA + 3MOP -> NADH + CO2 + 2-Methylbutyryl-CoA in the cytosol. (S)-3-methyl-2-oxopentanoate:NAD+ 2-oxidoreductase (CoA-methylbutanoylating) (EC 1.2.1.-, 1.2.1.25), no gene assigned.

Fatty Acid Degradation
- 2 Acetyl-CoA -> CoA + Acetoacetyl-CoA in the cytosol. Acetyl-CoA:acetyl-CoA C-acetyltransferase (EC 2.3.1.9), no gene assigned.